One subsystem of CL_bin_14_pep (JianfengLiu1/Biohydrogen_GEMs_iMeta), a genome-scale metabolic model of an organism or community that the file does not name: 8 reactions and 9 genes.
The model file names no subsystems; reactions are grouped by the subsystem or pathway that their identifiers have in BiGG, VMH, KEGG or MetaCyc, so a group may be only a fragment of its pathway.

reaction | equation | compartment | EC | gene rule | PMID
Formimidoyltransferase cyclodeaminase reversible | 5-Formiminotetrahydrofolate + 2 H+ → 5,10-Methenyltetrahydrofolate + Ammonium | cytosol | 4.3.1.4 | - | -
Methenyltetrahydrofolate cyclohydrolase | H2O + 5,10-Methenyltetrahydrofolate ⇌ 10-Formyltetrahydrofolate + H+ | cytosol | 1.5.1.15, 3.5.4.9 | CL_bin_14_GM000073 or CL_bin_14_GM000395 | -
Methylenetetrahydrofolate dehydrogenase (NADP) | 5,10-Methylenetetrahydrofolate + NADP+ ⇌ 5,10-Methenyltetrahydrofolate + NADPH | cytosol | 1.5.1.5 | CL_bin_14_GM000073 | -
Tetrahydrofolate aminomethyltransferase | H2O + 5,10-Methenyltetrahydrofolate → 5-Formyltetrahydrofolate + H+ | cytosol | 2.1.2.10 | CL_bin_14_GM001889 | -
5-Formyltetrahydrofolate | 5-Formyltetrahydrofolate + L-Glutamate → N-Formyl-L-glutamate + 5,6,7,8-Tetrahydrofolate | cytosol | 2.1.2.5 | CL_bin_14_GM001857 | -
Formate-tetrahydrofolate ligase | ATP + Formate + 5,6,7,8-Tetrahydrofolate → 10-Formyltetrahydrofolate + ADP + Phosphate | cytosol | 6.3.4.3 | CL_bin_14_GM000395 | -
Glycine Cleavage System | Glycine + NAD+ + 5,6,7,8-Tetrahydrofolate → CO2 + 5,10-Methylenetetrahydrofolate + NADH + Ammonium | cytosol | 1.4.4.2, 1.8.1.4, 2.1.2.10 | CL_bin_14_GM002029 or (CL_bin_14_GM002027 and CL_bin_14_GM002028 and CL_bin_14_GM002030) | -
Glycolaldehyde dehydrogenase | Glycolaldehyde + H2O + NAD+ → Glycolate + 2 H+ + NADH | cytosol | 1.2.1.21 | CL_bin_14_GM001058 | -

Subsystem: Folate Metabolism